Pathway: One carbon pool by folate - Mycoplasma haemofelis Ohio2
KEGG pathway mhf00670
Organism: Mycoplasma haemofelis Ohio2 (Prokaryotes > Bacteria > Mycoplasmatota > Mycoplasma)
Projected from a reference pathway through KEGG orthologs, so not all of it need apply to this organism.
Only part of this genome's gene assignments is listed here.
Class: Metabolism > Metabolism of cofactors and vitamins

## Reactions
Tetrahydrofolate <=> 5,10-Methylenetetrahydrofolate. 5,10-Methylenetetrahydrofolate + Glycine + H2O <=> Tetrahydrofolate + L-Serine (R00945, EC 2.1.2.1). Catalysed by glycine hydroxymethyltransferase: glyA (MHF_0102).
L-Methionine => S-Adenosyl-L-methionine. Orthophosphate + Diphosphate + S-Adenosyl-L-methionine <=> ATP + L-Methionine + H2O (R00177, EC 2.5.1.6). Catalysed by S-adenosylmethionine synthetase: metK (MHF_1583).
